blankName (saracardoso/Metabolic_Models): Metabolism of other amino acids
Organism: Homo sapiens
12 reactions and 9 genes.

reaction | equation | compartment | EC | gene rule | PMID
MAR07128 | ATP + H+ + selenate → adenylylselenate + PPi | cytosol | 2.7.7.4 | PAPSS1 or PAPSS2 | -
MAR07129 | adenylylselenate + ATP → 3-phosphoadenylylselenate + ADP + H+ | cytosol | 2.7.1.25 | PAPSS1 or PAPSS2 | -
MAR07130 | 3-phosphoadenylylselenate + NADPH → H+ + NADP+ + PAP + selenite | cytosol | - | - | -
MAR07131 | 4 H+ + 3 NADPH + selenite ⇌ 3 H2O + 3 NADP+ + selenide | cytosol | 1.8.1.9 | TXNRD2 or TXNRD3 or TXNRD1 | -
MAR07133 | alanine + H+ + pyridoxal-phosphate + selenide ⇌ pyridoxine-phosphate + selenocysteine | cytosol | 4.4.1.16 | SCLY | -
MAR07140 | H+ + SAH + se-methyl-L-selenocysteine ⇌ SAM + selenocysteine | cytosol | 2.1.1.9 | - | -
MAR07137 | H2O + selenomethionine ⇌ 2-oxobutyrate + H+ + methaneselenol + NH3 | cytosol | 4.4.1.1 | CTH | -
MAR07141 | H2O + se-methyl-L-selenocysteine → H+ + methaneselenol + NH3 + pyruvate | cytosol | 4.4.1.16 | SCLY | -
MAR07647 | D-alanine + H2O + O2 → H+ + H2O2 + NH3 + pyruvate | peroxisome | 1.4.3.3 | DAO | - Closed in the default model.
MAR08689 | D-arginine + H2O + O2 → 5-guanidino-2-oxopentanoate + H+ + H2O2 + NH3 | peroxisome | 1.4.3.3 | DAO | -
MAR08690 | D-ornithine + H2O + O2 → 5-amino-2-oxopentanoic acid + H+ + H2O2 + NH3 | peroxisome | 1.4.3.3 | DAO | -
MAR13083 | H+ + hypotaurine + NADH + O2 → H2O + NAD+ + taurine | cytosol | - | FMO1 | 32156684 Closed in the default model.